A KEGG organism pathway
Organism: Pediococcus claussenii (Prokaryotes > Bacteria > Bacilli > Pediococcus)
Projected from a reference pathway through KEGG orthologs, so not all of it need apply to this organism.

[Reaction sequence 1]
(1) Uroporphyrinogen III => Precorrin 2. 2 S-Adenosyl-L-methionine + Uroporphyrinogen III <=> 2 S-Adenosyl-L-homocysteine + Precorrin 2 (R03194, EC 2.1.1.107). Catalysed by uroporphyrinogen III methyltransferase / synthase: cobA (PECL_1392).
(2) Precorrin 2 => Sirohydrochlorin. Precorrin 2 + NAD+ <=> Sirohydrochlorin + NADH + H+ (R03947, EC 1.3.1.76). Catalysed by precorrin-2 dehydrogenase: sirA (PECL_1417).
(3) Sirohydrochlorin => Cobalt-sirohydrochlorin. Sirohydrochlorin + Cobalt ion <=> Cobalt-sirohydrochlorin + 2 H+ (R05807, EC 4.99.1.3). Catalysed by sirohydrochlorin cobaltochelatase: cbiK (PECL_1389), cbiK (PECL_1391).
(4) Cobalt-sirohydrochlorin => Cobalt-factor III. Cobalt-sirohydrochlorin + S-Adenosyl-L-methionine <=> Cobalt-factor III + S-Adenosyl-L-homocysteine (R05808, EC 2.1.1.151). Catalysed by precorrin-2/cobalt-factor-2 C20-methyltransferase: cbiL (PECL_1390).
(5) Cobalt-factor III => Cobalt-precorrin 4. S-Adenosyl-L-methionine + Cobalt-factor III + Reduced acceptor <=> S-Adenosyl-L-homocysteine + Cobalt-precorrin 4 + Acceptor (R11580, EC 2.1.1.272). Catalysed by precorrin-3B C17-methyltransferase / cobalt-factor III methyltransferase: cbiH (PECL_1394).
(6) Cobalt-precorrin 4 => Cobalt-precorrin 5A. Cobalt-precorrin 4 + S-Adenosyl-L-methionine <=> Cobalt-precorrin 5A + S-Adenosyl-L-homocysteine (R05810, EC 2.1.1.271). Catalysed by precorrin-4/cobalt-precorrin-4 C11-methyltransferase: cbiF (PECL_1396).
(7) Cobalt-precorrin 5A => Cobalt-precorrin 5B. Cobalt-precorrin 5A + H2O <=> Cobalt-precorrin 5B + Acetaldehyde (R07772, EC 3.7.1.12). Catalysed by cobalt-precorrin 5A hydrolase: cbiG (PECL_1395).
(8) Cobalt-precorrin 5B => Cobalt-precorrin 6. Cobalt-precorrin 5B + S-Adenosyl-L-methionine <=> Cobalt-precorrin 6 + S-Adenosyl-L-homocysteine (R07773, EC 2.1.1.195). Catalysed by cobalt-precorrin-5B (C1)-methyltransferase: cbiD (PECL_1399).
(9) Cobalt-precorrin 6 => Cobalt-dihydro-precorrin 6. Cobalt-precorrin 6 + NADH + H+ <=> Cobalt-dihydro-precorrin 6 + NAD+ (R05812, EC 1.3.1.106). Catalysed by precorrin-6A/cobalt-precorrin-6A reductase: cbiJ (PECL_1393).
(10) Cobalt-dihydro-precorrin 6 => Cobalt-precorrin 7. Cobalt-dihydro-precorrin 6 + S-Adenosyl-L-methionine <=> Cobalt-precorrin 7 + S-Adenosyl-L-homocysteine + CO2 (R07774, EC 2.1.1.196). Catalysed by cobalt-precorrin-6B (C15)-methyltransferase: cbiT (PECL_1397).
(11) Cobalt-precorrin 7 => Cobalt-precorrin 8. Cobalt-precorrin 7 + S-Adenosyl-L-methionine <=> Cobalt-precorrin 8 + S-Adenosyl-L-homocysteine (R07775, EC 2.1.1.289). Catalysed by cobalt-precorrin-7 (C5)-methyltransferase: cbiE (PECL_1398).
(12) Cobalt-precorrin 8 <=> Cobyrinate (R05814, EC 5.4.99.60). Catalysed by precorrin-8X/cobalt-precorrin-8 methylmutase: cbiC (PECL_2015).
(13) Cobyrinate => Cob(II)yrinate a,c diamide. Cobyrinate + 2 L-Glutamine + 2 ATP + 2 H2O <=> Cob(II)yrinate a,c diamide + 2 L-Glutamate + 2 ADP + 2 Orthophosphate (R05815, EC 6.3.5.11). Catalysed by cobyrinic acid a,c-diamide synthase: cbiA (PECL_1403).

[Reaction sequence 2]
(1) Cob(II)yrinate a,c diamide => Adenosyl cobyrinate a,c diamide. 2 ATP + 2 Cob(II)yrinate a,c diamide + [Reduced NADPH---hemoprotein reductase] <=> 2 Triphosphate + 2 Adenosyl cobyrinate a,c diamide + [Oxidized NADPH---hemoprotein reductase] (R12184, EC 2.5.1.17). Catalysed by cob(I)alamin adenosyltransferase: PECL_1406.
(2) Adenosyl cobyrinate a,c diamide => Adenosyl cobyrinate hexaamide. Adenosyl cobyrinate a,c diamide + 4 L-Glutamine + 4 ATP + 4 H2O <=> Adenosyl cobyrinate hexaamide + 4 L-Glutamate + 4 Orthophosphate + 4 ADP (R05225, EC 6.3.5.10). Catalysed by adenosylcobyric acid synthase: cbiP (PECL_1418).
(3) Adenosyl cobyrinate hexaamide => Adenosyl cobinamide. ATP + Adenosyl cobyrinate hexaamide + (R)-1-Aminopropan-2-ol <=> ADP + Orthophosphate + Adenosyl cobinamide (R07302, EC 6.3.1.10). Catalysed by adenosylcobinamide-phosphate synthase: cbiB (PECL_1402).
(4) Adenosyl cobinamide => Adenosyl cobinamide phosphate. Adenosyl cobinamide + ATP <=> Adenosyl cobinamide phosphate + ADP (R05221, EC 2.7.1.156). Catalysed by adenosylcobinamide kinase / adenosylcobinamide-phosphate guanylyltransferase: cobU (PECL_1411). Alternatively: Adenosyl cobinamide + GTP <=> Adenosyl cobinamide phosphate + GDP (R06558, EC 2.7.1.156). Catalysed by adenosylcobinamide kinase / adenosylcobinamide-phosphate guanylyltransferase: cobU.
- Alternative to steps 3-4: Adenosyl cobyrinate hexaamide => Adenosyl cobinamide phosphate. Adenosyl cobyrinate hexaamide + D-1-Aminopropan-2-ol O-phosphate + ATP <=> Adenosyl cobinamide phosphate + ADP + Orthophosphate (R06529, EC 6.3.1.10). Catalysed by adenosylcobinamide-phosphate synthase: cbiB.
(5) Adenosyl cobinamide phosphate => Adenosine-GDP-cobinamide. Adenosyl cobinamide phosphate + GTP <=> Adenosine-GDP-cobinamide + Diphosphate (R05222, EC 2.7.7.62). Catalysed by adenosylcobinamide kinase / adenosylcobinamide-phosphate guanylyltransferase: cobU.
(6) New starting compound: Dimethylbenzimidazole => N1-(5-Phospho-alpha-D-ribosyl)-5,6-dimethylbenzimidazole. Nicotinate D-ribonucleotide + Dimethylbenzimidazole <=> Nicotinate + N1-(5-Phospho-alpha-D-ribosyl)-5,6-dimethylbenzimidazole + H+ (R04148, EC 2.4.2.21). Catalysed by nicotinate-nucleotide--dimethylbenzimidazole phosphoribosyltransferase: cobT (PECL_1386).
(7) N1-(5-Phospho-alpha-D-ribosyl)-5,6-dimethylbenzimidazole => alpha-Ribazole. N1-(5-Phospho-alpha-D-ribosyl)-5,6-dimethylbenzimidazole + H2O <=> alpha-Ribazole + Orthophosphate (R04594, EC 3.1.3.73). Catalysed by alpha-ribazole phosphatase: cobC (PECL_1409).
(8) Adenosine-GDP-cobinamide + alpha-Ribazole => Cobamide coenzyme. Cobamide coenzyme + GMP <=> Adenosine-GDP-cobinamide + alpha-Ribazole (R05223, EC 2.7.8.26). Catalysed by adenosylcobinamide-GDP ribazoletransferase: cobS (PECL_1410).

[Reaction sequence 3]
(1) UMP <=> UDP. ATP + UMP <=> ADP + UDP (R00158, EC 2.7.4.22). Catalysed by uridylate kinase: pyrH (PECL_991).
(2) UDP <=> UTP. ATP + UDP <=> ADP + UTP (R00156, EC 2.7.4.6). Catalysed by nucleoside-diphosphate kinase: ndk (PECL_1546).
(3) UTP => CTP. ATP + UTP + Ammonia <=> ADP + Orthophosphate + CTP (R00571, EC 6.3.4.2). Catalysed by CTP synthase: pyrG (PECL_217). Alternatively: ATP + UTP + L-Glutamine + H2O <=> ADP + Orthophosphate + CTP + L-Glutamate (R00573, EC 6.3.4.2). Catalysed by CTP synthase: pyrG.
(4) CTP <=> CDP. ATP + CDP <=> ADP + CTP (R00570, EC 2.7.4.6). Catalysed by nucleoside-diphosphate kinase: ndk.

[Reaction sequence 4]
(1) Pantothenate => D-4'-Phosphopantothenate. ATP + Pantothenate <=> ADP + D-4'-Phosphopantothenate (R03018, EC 2.7.1.33). Catalysed by type I pantothenate kinase: coaA (PECL_1357).
(2) D-4'-Phosphopantothenate => (R)-4'-Phosphopantothenoyl-L-cysteine. CTP + D-4'-Phosphopantothenate + L-Cysteine <=> CMP + Diphosphate + (R)-4'-Phosphopantothenoyl-L-cysteine (R04231, EC 6.3.2.5). Catalysed by phosphopantothenoylcysteine decarboxylase / phosphopantothenate---cysteine ligase: coaBC (PECL_1053).
(3) (R)-4'-Phosphopantothenoyl-L-cysteine => Pantetheine 4'-phosphate. (R)-4'-Phosphopantothenoyl-L-cysteine <=> Pantetheine 4'-phosphate + CO2 (R03269, EC 4.1.1.36). Catalysed by phosphopantothenoylcysteine decarboxylase / phosphopantothenate---cysteine ligase: coaBC.
(4) Pantetheine 4'-phosphate => Dephospho-CoA. ATP + Pantetheine 4'-phosphate <=> Diphosphate + Dephospho-CoA (R03035, EC 2.7.7.3). Catalysed by pantetheine-phosphate adenylyltransferase: coaD (PECL_841).
(5) Dephospho-CoA => CoA. ATP + Dephospho-CoA <=> ADP + CoA (R00130, EC 2.7.1.24). Catalysed by dephospho-CoA kinase: coaE (PECL_1140).

[Reaction sequence 5]
(1) IMP => N6-(1,2-Dicarboxyethyl)-AMP. GTP + IMP + L-Aspartate <=> GDP + Orthophosphate + N6-(1,2-Dicarboxyethyl)-AMP (R01135, EC 6.3.4.4). Catalysed by adenylosuccinate synthase: purA (PECL_791).
(2) N6-(1,2-Dicarboxyethyl)-AMP => AMP. N6-(1,2-Dicarboxyethyl)-AMP <=> Fumarate + AMP (R01083, EC 4.3.2.2). Catalysed by adenylosuccinate lyase: purB (PECL_792).
(3) AMP => ADP. ATP + AMP <=> 2 ADP (R00127, EC 2.7.4.3). Catalysed by adenylate kinase: adk (PECL_1285).
(4) ADP => ATP. ATP + NDP <=> ADP + Nucleoside triphosphate (R00331, EC 2.7.4.6). Catalysed by nucleoside-diphosphate kinase: ndk.

[Reaction sequence 6]
(1) Tetrahydrofolate => 5,10-Methylenetetrahydrofolate. 5,10-Methylenetetrahydrofolate + Glycine + H2O <=> Tetrahydrofolate + L-Serine (R00945, EC 2.1.2.1). Catalysed by glycine hydroxymethyltransferase: PECL_659.
(2) 5,10-Methylenetetrahydrofolate <=> 5,10-Methenyltetrahydrofolate. 5,10-Methylenetetrahydrofolate + NADP+ <=> 5,10-Methenyltetrahydrofolate + NADPH (R01220, EC 1.5.1.5). Catalysed by methylenetetrahydrofolate dehydrogenase (NADP+) / methenyltetrahydrofolate cyclohydrolase: folD (PECL_1063).
(3) 5,10-Methenyltetrahydrofolate <=> 10-Formyltetrahydrofolate. 5,10-Methenyltetrahydrofolate + H2O <=> 10-Formyltetrahydrofolate + H+ (R01655, EC 3.5.4.9). Catalysed by methylenetetrahydrofolate dehydrogenase (NADP+) / methenyltetrahydrofolate cyclohydrolase: folD.
(4) 10-Formyltetrahydrofolate => Tetrahydrofolate. Tetrahydrofolate + Formate + ATP <=> ADP + Orthophosphate + 10-Formyltetrahydrofolate (R00943, EC 6.3.4.3). Catalysed by formate--tetrahydrofolate ligase: fhs1 (PECL_1010).

[Reaction sequence 7 (genes listed for only part of it)]
(1) Malonyl-[acyl-carrier protein] => Malonyl-[acp] methyl ester. Reaction R09543. No gene is listed for this step.
(2) Malonyl-[acp] methyl ester => 3-Ketoglutaryl-[acp] methyl ester. Malonyl-[acp] methyl ester + Malonyl-[acyl-carrier protein] <=> 3-Ketoglutaryl-[acp] methyl ester + CO2 + Acyl-carrier protein (R10115, EC 2.3.1.179). Catalysed by 3-oxoacyl-[acyl-carrier-protein] synthase II: fabF (PECL_109).
(3) 3-Ketoglutaryl-[acp] methyl ester => 3-Hydroxyglutaryl-[acp] methyl ester. 3-Ketoglutaryl-[acp] methyl ester + NADPH + H+ <=> 3-Hydroxyglutaryl-[acp] methyl ester + NADP+ (R10116, EC 1.1.1.100). Catalysed by 3-oxoacyl-[acyl-carrier protein] reductase: fabG (PECL_108), PECL_706.
(4) 3-Hydroxyglutaryl-[acp] methyl ester => Enoylglutaryl-[acp] methyl ester. 3-Hydroxyglutaryl-[acp] methyl ester <=> Enoylglutaryl-[acp] methyl ester + H2O (R10117, EC 4.2.1.59). Catalysed by 3-hydroxyacyl-[acyl-carrier-protein] dehydratase: fabZ (PECL_104), PECL_111.
(5) Enoylglutaryl-[acp] methyl ester => Glutaryl-[acp] methyl ester. Enoylglutaryl-[acp] methyl ester + NADPH + H+ <=> Glutaryl-[acp] methyl ester + NADP+ (R10118, EC 1.3.1.10). Catalysed by enoyl-[acyl-carrier protein] reductase I: fabI (PECL_115).
(6) Glutaryl-[acp] methyl ester => 3-Ketopimeloyl-[acp] methyl ester. Glutaryl-[acp] methyl ester + Malonyl-[acyl-carrier protein] <=> 3-Ketopimeloyl-[acp] methyl ester + CO2 + Acyl-carrier protein (R10119, EC 2.3.1.179). Catalysed by 3-oxoacyl-[acyl-carrier-protein] synthase II: fabF.
(7) 3-Ketopimeloyl-[acp] methyl ester => 3-Hydroxypimeloyl-[acp] methyl ester. 3-Ketopimeloyl-[acp] methyl ester + NADPH + H+ <=> 3-Hydroxypimeloyl-[acp] methyl ester + NADP+ (R10120, EC 1.1.1.100). Catalysed by 3-oxoacyl-[acyl-carrier protein] reductase: fabG, PECL_706.
(8) 3-Hydroxypimeloyl-[acp] methyl ester => Enoylpimeloyl-[acp] methyl ester. 3-Hydroxypimeloyl-[acp] methyl ester <=> Enoylpimeloyl-[acp] methyl ester + H2O (R10121, EC 4.2.1.59). Catalysed by 3-hydroxyacyl-[acyl-carrier-protein] dehydratase: fabZ, PECL_111.
(9) Enoylpimeloyl-[acp] methyl ester => Pimeloyl-[acyl-carrier protein] methyl ester. Enoylpimeloyl-[acp] methyl ester + NADPH + H+ <=> Pimeloyl-[acyl-carrier protein] methyl ester + NADP+ (R10122, EC 1.3.1.10). Catalysed by enoyl-[acyl-carrier protein] reductase I: fabI.
(10) Pimeloyl-[acyl-carrier protein] methyl ester => Pimeloyl-[acyl-carrier protein]. Reaction R09725. No gene is listed for this step.

[Reaction sequence 8 (genes listed for only part of it)]
(1) L-Glutamyl-tRNA(Glu) => (S)-4-Amino-5-oxopentanoate. L-Glutamyl-tRNA(Glu) + NADPH + H+ <=> (S)-4-Amino-5-oxopentanoate + tRNA(Glu) + NADP+ (R04109, EC 1.2.1.70). Catalysed by glutamyl-tRNA reductase: hemA (PECL_1416).
(2) (S)-4-Amino-5-oxopentanoate => 5-Aminolevulinate. 5-Aminolevulinate <=> (S)-4-Amino-5-oxopentanoate (R02272, EC 5.4.3.8). Catalysed by glutamate-1-semialdehyde 2,1-aminomutase: hemL (PECL_1413).
(3) 5-Aminolevulinate => Porphobilinogen. 2 5-Aminolevulinate <=> Porphobilinogen + 2 H2O (R00036, EC 4.2.1.24). Catalysed by porphobilinogen synthase: hemB (PECL_1414).
(4) Porphobilinogen => Hydroxymethylbilane. 4 Porphobilinogen + H2O <=> Hydroxymethylbilane + 4 Ammonia (R00084, EC 2.5.1.61). Catalysed by hydroxymethylbilane synthase: hemC (PECL_1415).
(5) Hydroxymethylbilane => Uroporphyrinogen III. Hydroxymethylbilane <=> Uroporphyrinogen III + H2O (R03165, EC 4.2.1.75). Catalysed by uroporphyrinogen III methyltransferase / synthase: cobA.
(6) Uroporphyrinogen III => Precorrin 2. Reaction R03194 (cobA), as in step 1 of reaction sequence 1.
(7) Precorrin 2 => Sirohydrochlorin. Reaction R03947 (sirA), as in step 2 of reaction sequence 1.
(8) Sirohydrochlorin => Siroheme. Reaction R02864. No gene is listed for this step.

[Reaction sequence 9 (genes listed for only part of it)]
(1) Uroporphyrinogen III => Precorrin 2. Reaction R03194 (cobA), as in step 1 of reaction sequence 1.
(2) Precorrin 2 => Precorrin 3A. S-Adenosyl-L-methionine + Precorrin 2 <=> S-Adenosyl-L-homocysteine + Precorrin 3A + H+ (R03948, EC 2.1.1.130). Catalysed by precorrin-2/cobalt-factor-2 C20-methyltransferase: cbiL.
(3) Precorrin 3A => Precorrin 3B. Reaction R05217. No gene is listed for this step.
(4) Precorrin 3B => Precorrin 4. S-Adenosyl-L-methionine + Precorrin 3B <=> S-Adenosyl-L-homocysteine + Precorrin 4 (R05180, EC 2.1.1.131). Catalysed by precorrin-3B C17-methyltransferase / cobalt-factor III methyltransferase: cbiH.
(5) Precorrin 4 => Precorrin 5. S-Adenosyl-L-methionine + Precorrin 4 <=> S-Adenosyl-L-homocysteine + Precorrin 5 (R05181, EC 2.1.1.133). Catalysed by precorrin-4/cobalt-precorrin-4 C11-methyltransferase: cbiF.
(6) Precorrin 5 => Precorrin 6X. Reaction R05219. No gene is listed for this step.
(7) Precorrin 6X => Precorrin 6Y. Precorrin 6Y + NADP+ <=> Precorrin 6X + NADPH + H+ (R05150, EC 1.3.1.54). Catalysed by precorrin-6A/cobalt-precorrin-6A reductase: cbiJ.
(8) Precorrin 6Y => Precorrin 8X. Reaction R05149. No gene is listed for this step.
(9) Precorrin 8X <=> Hydrogenobyrinate (R05177, EC 5.4.99.61). Catalysed by precorrin-8X/cobalt-precorrin-8 methylmutase: cbiC.
(10) Hydrogenobyrinate => Hydrogenobyrinate a,c diamide. Hydrogenobyrinate + 2 L-Glutamine + 2 ATP + 2 H2O <=> Hydrogenobyrinate a,c diamide + 2 Orthophosphate + 2 L-Glutamate + 2 ADP (R05224, EC 6.3.5.9). Catalysed by cobyrinic acid a,c-diamide synthase: cbiA.
(11) Hydrogenobyrinate a,c diamide => Cob(II)yrinate a,c diamide. Reaction R05227. No gene is listed for this step.

[Reaction sequence 10]
(1) L-Glutamine => Carbamoyl phosphate. 2 ATP + L-Glutamine + HCO3- + H2O <=> 2 ADP + Orthophosphate + L-Glutamate + Carbamoyl phosphate (R00575, EC 6.3.5.5). Catalysed by carbamoyl-phosphate synthase large subunit: carB (PECL_1005), carB (PECL_482); carbamoyl-phosphate synthase small subunit: carA (PECL_1006), carA (PECL_481).
(2) Carbamoyl phosphate => N-Carbamoyl-L-aspartate. Carbamoyl phosphate + L-Aspartate <=> Orthophosphate + N-Carbamoyl-L-aspartate (R01397, EC 2.1.3.2). Catalysed by aspartate carbamoyltransferase catalytic subunit: pyrB (PECL_479).
(3) N-Carbamoyl-L-aspartate => (S)-Dihydroorotate. (S)-Dihydroorotate + H2O <=> N-Carbamoyl-L-aspartate (R01993, EC 3.5.2.3). Catalysed by dihydroorotase: pyrC (PECL_480).
(4) (S)-Dihydroorotate => Orotate. (S)-Dihydroorotate + NAD+ <=> Orotate + H+ + NADH (R01869, EC 1.3.1.14). Catalysed by dihydroorotate dehydrogenase (NAD+) catalytic subunit: pyrD (PECL_483).
(5) Orotate + 5-Phospho-alpha-D-ribose 1-diphosphate => Orotidine 5'-phosphate. Orotidine 5'-phosphate + Diphosphate <=> Orotate + 5-Phospho-alpha-D-ribose 1-diphosphate (R01870, EC 2.4.2.10). Catalysed by orotate phosphoribosyltransferase: pyrE (PECL_478).
(6) Orotidine 5'-phosphate => UMP. Orotidine 5'-phosphate <=> UMP + CO2 (R00965, EC 4.1.1.23). Catalysed by orotidine-5'-phosphate decarboxylase: pyrF (PECL_477).

[Further reactions]
- L-Glutamate => L-Glutamyl-tRNA(Glu). tRNA(Glu) + L-Glutamate + ATP <=> L-Glutamyl-tRNA(Glu) + Diphosphate + AMP (R05578, EC 6.1.1.24). Catalysed by nondiscriminating glutamyl-tRNA synthetase: gltX (PECL_378).
- 5-Amino-6-(5'-phospho-D-ribitylamino)uracil => 5-Amino-6-(1-D-ribitylamino)uracil. 5-Amino-6-(5'-phospho-D-ribitylamino)uracil + H2O <=> 5-Amino-6-(1-D-ribitylamino)uracil + Orthophosphate (R07280, EC 3.1.3.104). Catalysed by 5-amino-6-(5-phospho-D-ribitylamino)uracil phosphatase: PECL_1027.
- Riboflavin => FMN. ATP + Riboflavin <=> ADP + FMN (R00549, EC 2.7.1.26). Catalysed by riboflavin kinase / FMN adenylyltransferase: ribF (PECL_977).
- FMN => FAD. ATP + FMN <=> Diphosphate + FAD (R00161, EC 2.7.7.2). Catalysed by riboflavin kinase / FMN adenylyltransferase: ribF.
- Adenylyl-[sulfur-carrier protein] => Thiocarboxy-[sulfur-carrier protein]. [Enzyme]-S-sulfanylcysteine + Adenylyl-[sulfur-carrier protein] + Reduced acceptor <=> AMP + Thiocarboxy-[sulfur-carrier protein] + [Enzyme]-cysteine + Acceptor (R07461, EC 2.8.1.4). Catalysed by tRNA uracil 4-sulfurtransferase: thiI (PECL_692).
- 4-Amino-2-methyl-5-(phosphooxymethyl)pyrimidine => 4-Amino-5-hydroxymethyl-2-methylpyrimidine diphosphate. ATP + 4-Amino-2-methyl-5-(phosphooxymethyl)pyrimidine <=> ADP + 4-Amino-5-hydroxymethyl-2-methylpyrimidine diphosphate (R04509, EC 2.7.4.7). Catalysed by hydroxymethylpyrimidine/phosphomethylpyrimidine kinase: thiD (PECL_1560), thiD (PECL_408).
- 4-Amino-5-hydroxymethyl-2-methylpyrimidine diphosphate + 2-(2-Carboxy-4-methylthiazol-5-yl)ethyl phosphate => Thiamin monophosphate. 4-Amino-5-hydroxymethyl-2-methylpyrimidine diphosphate + 2-(2-Carboxy-4-methylthiazol-5-yl)ethyl phosphate <=> Thiamin monophosphate + Diphosphate + CO2 (R10712, EC 2.5.1.3). Catalysed by thiamine-phosphate pyrophosphorylase: thiE (PECL_1559).
- 1,4-Dihydroxy-2-naphthoate + all-trans-Polyprenyl diphosphate => Demethylmenaquinol. all-trans-Polyprenyl diphosphate + 1,4-Dihydroxy-2-naphthoate <=> Demethylmenaquinol + Diphosphate + CO2 (R10757, EC 2.5.1.74). Catalysed by 1,4-dihydroxy-2-naphthoate polyprenyltransferase: PECL_323, PECL_606.
- Nicotinate D-ribonucleotide => Deamino-NAD+. ATP + Nicotinate D-ribonucleotide <=> Diphosphate + Deamino-NAD+ (R03005, EC 2.7.7.18). Catalysed by nicotinate-nucleotide adenylyltransferase: nadD (PECL_1127).
- Deamino-NAD+ => NAD+. ATP + Deamino-NAD+ + Ammonia <=> AMP + Diphosphate + NAD+ (R00189, EC 6.3.1.5). Catalysed by NAD+ synthase: nadE (PECL_319).
- D-Fructose 6-phosphate => D-Mannose 6-phosphate. D-Mannose 6-phosphate <=> D-Fructose 6-phosphate (R00772, EC 5.3.1.8). Catalysed by mannose-6-phosphate isomerase: manA (PECL_650).
- 7,8-Dihydroneopterin => 6-(Hydroxymethyl)-7,8-dihydropterin. 7,8-Dihydroneopterin <=> Glycolaldehyde + 6-(Hydroxymethyl)-7,8-dihydropterin (R03504, EC 4.1.2.25). Catalysed by 7,8-dihydroneopterin aldolase/epimerase/oxygenase: folB (PECL_1088).
- 6-(Hydroxymethyl)-7,8-dihydropterin => Dihydropteroate. 6-(Hydroxymethyl)-7,8-dihydropterin + 4-Aminobenzoate <=> Dihydropteroate + H2O (R03066, EC 2.5.1.15). Catalysed by dihydropteroate synthase: folP (PECL_1083).
- 6-Hydroxymethyl-7,8-dihydropterin diphosphate => Dihydropteroate. 6-Hydroxymethyl-7,8-dihydropterin diphosphate + 4-Aminobenzoate <=> Diphosphate + Dihydropteroate (R03067, EC 2.5.1.15). Catalysed by dihydropteroate synthase: folP.
- Dihydropteroate => Dihydrofolate. ATP + Dihydropteroate + L-Glutamate <=> ADP + Orthophosphate + Dihydrofolate (R02237, EC 6.3.2.12, 6.3.2.17). Catalysed by dihydrofolate synthase / folylpolyglutamate synthase: folC (PECL_1085), folC (PECL_695).
- Dihydrofolate <=> Tetrahydrofolate. Tetrahydrofolate + NAD+ <=> Dihydrofolate + NADH + H+ (R00936, EC 1.5.1.3). Catalysed by dihydrofolate reductase: dfrA (PECL_916).
- Dihydrofolate <=> Tetrahydrofolate. Tetrahydrofolate + NADP+ <=> Dihydrofolate + NADPH + H+ (R00939, EC 1.5.1.3). Catalysed by dihydrofolate reductase: dfrA.
- D-Glucose 1-phosphate => UDP-glucose. UTP + D-Glucose 1-phosphate <=> Diphosphate + UDP-glucose (R00289, EC 2.7.7.9). Catalysed by UTP--glucose-1-phosphate uridylyltransferase: galU (PECL_535).
- Thiamine => Thiamin diphosphate. ATP + Thiamine <=> AMP + Thiamin diphosphate (R00619, EC 2.7.6.2). Catalysed by thiamine pyrophosphokinase: PECL_1045.
- L-Valine <=> 3-Methyl-2-oxobutanoic acid. L-Valine + 2-Oxoglutarate <=> 3-Methyl-2-oxobutanoic acid + L-Glutamate (R01214, EC 2.6.1.42). Catalysed by branched-chain amino acid aminotransferase: ilvE (PECL_1350).
- Phylloquinone => Phylloquinol. Phylloquinone + NADH + H+ <=> Phylloquinol + NAD+ (R03816, EC 1.6.5.2). Catalysed by NAD(P)H dehydrogenase (quinone): PECL_1616.
- GTP => 7,8-Dihydroneopterin 3'-triphosphate. GTP + H2O <=> 7,8-Dihydroneopterin 3'-triphosphate + Formate (R00424, EC 3.5.4.16). Catalysed by GTP cyclohydrolase IA: folE (PECL_1086).
- 4-Methyl-5-(2-phosphooxyethyl)thiazole + 4-Amino-5-hydroxymethyl-2-methylpyrimidine diphosphate => Thiamin monophosphate. 4-Amino-5-hydroxymethyl-2-methylpyrimidine diphosphate + 4-Methyl-5-(2-phosphooxyethyl)thiazole <=> Diphosphate + Thiamin monophosphate (R03223, EC 2.5.1.3). Catalysed by thiamine-phosphate pyrophosphorylase: thiE.
- Menaquinone => Menaquinol. Menaquinone + H+ + NADH <=> Menaquinol + NAD+ (R02964, EC 1.6.5.2). Catalysed by NAD(P)H dehydrogenase (quinone): PECL_1616.
- NAD+ => NADP+. ATP + NAD+ <=> ADP + NADP+ (R00104, EC 2.7.1.23). Catalysed by NAD+ kinase: PECL_788.
- Dihydrofolate <=> Folate. Dihydrofolate + NAD+ <=> Folate + NADH + H+ (R02235, EC 1.5.1.3). Catalysed by dihydrofolate reductase: dfrA.
- Folate => Tetrahydrofolate. Tetrahydrofolate + 2 NAD+ <=> Folate + 2 NADH + 2 H+ (R00937, EC 1.5.1.3). Catalysed by dihydrofolate reductase: dfrA.
- Tetrahydrofolate <=> THF-L-glutamate. ATP + Tetrahydrofolate + L-Glutamate <=> ADP + Orthophosphate + THF-L-glutamate (R00942, EC 6.3.2.17). Catalysed by dihydrofolate synthase / folylpolyglutamate synthase: folC.
- Folate => Tetrahydrofolate. Tetrahydrofolate + 2 NADP+ <=> Folate + 2 NADPH + 2 H+ (R00940, EC 1.5.1.3). Catalysed by dihydrofolate reductase: dfrA.
- Dihydrofolate <=> Folate. Dihydrofolate + NADP+ <=> Folate + NADPH + H+ (R02236, EC 1.5.1.3). Catalysed by dihydrofolate reductase: dfrA.
- Thiamine => 5-(2-Hydroxyethyl)-4-methylthiazole + 4-Amino-5-hydroxymethyl-2-methylpyrimidine. Thiamine + H2O <=> 4-Amino-5-hydroxymethyl-2-methylpyrimidine + 5-(2-Hydroxyethyl)-4-methylthiazole + H+ (R02133, EC 3.5.99.2). Catalysed by thiaminase (transcriptional activator TenA): PECL_1555.
- 4-Amino-5-hydroxymethyl-2-methylpyrimidine => 4-Amino-2-methyl-5-(phosphooxymethyl)pyrimidine. ATP + 4-Amino-5-hydroxymethyl-2-methylpyrimidine <=> ADP + 4-Amino-2-methyl-5-(phosphooxymethyl)pyrimidine (R03471, EC 2.7.1.49). Catalysed by hydroxymethylpyrimidine/phosphomethylpyrimidine kinase: thiD.
- 5-(2-Hydroxyethyl)-4-methylthiazole => 4-Methyl-5-(2-phosphooxyethyl)thiazole. ATP + 5-(2-Hydroxyethyl)-4-methylthiazole <=> ADP + 4-Methyl-5-(2-phosphooxyethyl)thiazole (R04448, EC 2.7.1.50). Catalysed by hydroxyethylthiazole kinase: PECL_1561.
- Pyridoxal <=> Pyridoxal phosphate. ATP + Pyridoxal <=> ADP + Pyridoxal phosphate (R00174, EC 2.7.1.35). Catalysed by pyridoxine kinase: PECL_1633.
- L-Methionine => S-Adenosyl-L-methionine. Orthophosphate + Diphosphate + S-Adenosyl-L-methionine <=> ATP + L-Methionine + H2O (R00177, EC 2.5.1.6). Catalysed by S-adenosylmethionine synthetase: metK (PECL_1189).
- Nicotinate => Nicotinate D-ribonucleotide. Nicotinate D-ribonucleotide + Diphosphate + ADP + Orthophosphate <=> Nicotinate + 5-Phospho-alpha-D-ribose 1-diphosphate + ATP + H2O + H+ (R01724, EC 6.3.4.21). Catalysed by nicotinate phosphoribosyltransferase: PECL_318.
- Cob(I)alamin => Cobamide coenzyme. ATP + Cob(I)alamin <=> Triphosphate + Cobamide coenzyme (R01492, EC 2.5.1.17). Catalysed by cob(I)alamin adenosyltransferase: PECL_1406.
- Pyridoxine <=> Pyridoxine phosphate. ATP + Pyridoxine <=> ADP + Pyridoxine phosphate (R01909, EC 2.7.1.35). Catalysed by pyridoxine kinase: PECL_1633.
- L-Cysteine => [Enzyme]-S-sulfanylcysteine. [Enzyme]-cysteine + L-Cysteine <=> [Enzyme]-S-sulfanylcysteine + L-Alanine (R07460, EC 2.8.1.7). Catalysed by cysteine desulfurase: PECL_691, PECL_818.
- 7,8-Dihydrobiopterin => Tetrahydrobiopterin. Tetrahydrobiopterin + NADP+ <=> 7,8-Dihydrobiopterin + NADPH + H+ (R11765, EC 1.5.1.3). Catalysed by dihydrofolate reductase: dfrA.
- THF-polyglutamate <=> THF-polyglutamate. ATP + THF-polyglutamate(n) + L-Glutamate <=> ADP + Orthophosphate + THF-polyglutamate(n+1) (R04241, EC 6.3.2.17). Catalysed by dihydrofolate synthase / folylpolyglutamate synthase: folC.

[Other genes on the map]
- folK (PECL_1087): 2-amino-4-hydroxy-6-hydroxymethyldihydropteridine pyrophosphokinase [K00950; EC 2.7.6.3]

Name of this pathway: Biosynthesis of cofactors - Pediococcus claussenii
KEGG pathway pce01240
Class: Pathway map

[Modules complete in this genome]
- Adenine ribonucleotide biosynthesis, IMP => ADP,ATP (M00049)
- Pyrimidine ribonucleotide biosynthesis, UMP => UDP/UTP,CDP/CTP (M00052)
- C1-unit interconversion, prokaryotes (M00140)
- Coenzyme A biosynthesis, pantothenate => CoA (M00120)
- Cobalamin biosynthesis, cobyrinate a,c-diamide => cobalamin (M00122)
- Cobalamin biosynthesis, anaerobic, uroporphyrinogen III => sirohydrochlorin => cobyrinate a,c-diamide (M00924)
